Alanine, aspartate and glutamate metabolism in Lactiplantibacillus plantarum 2165
Subsystem of Lactobacillus plantarum 2165 (Tjmoutinho/Lactobacillus), a genome-scale metabolic model of Lactiplantibacillus plantarum 2165. It holds 14 reactions and 21 genes.
The model file names no subsystems; reactions are grouped by the subsystem or pathway that their identifiers have in BiGG, VMH, KEGG or MetaCyc, so a group may be only a fragment of its pathway.

- H2O + NADP + 4-Oxobutanoate -> NADPH + Succinate + 2 H+ in the cytosol. Succinate-semialdehyde:NADP+ oxidoreductase (EC 1.2.1.16, 1.2.1.79), encoded by 1385855_._3_._peg_._167.
- H2O + N-Acetyl-L-aspartate <-> Acetate + L-Aspartate in the cytosol. N-Acetyl-L-aspartate amidohydrolase (EC 3.5.1.15), encoded by 1385855_._3_._peg_._935.
- H2O + ATP + L-Aspartate + L-Glutamine -> PPi + AMP + L-Glutamate + 2 H+ + L-Asparagine in the cytosol. L-aspartate:L-glutamine amido-ligase (AMP-forming) (EC 6.3.5.4), encoded by 1385855_._3_._peg_._1663 or 1385855_._3_._peg_._2771.
- ATP + NH3 + L-Glutamate -> ADP + Phosphate + L-Glutamine + H+ in the cytosol. L-Glutamate:ammonia ligase (ADP-forming) (EC 6.3.1.2), encoded by 1385855_._3_._peg_._419.
- H2O + NADP + L-Glutamate <-> NADPH + NH3 + 2-Oxoglutarate + H+ in the cytosol. L-Glutamate:NADP+ oxidoreductase (deaminating) (EC 1.4.1.3, 1.4.1.4), encoded by 1385855_._3_._peg_._2896.
- 2-Oxoglutarate + L-Aspartate <-> L-Glutamate + Oxaloacetate in the cytosol. L-Aspartate:2-oxoglutarate aminotransferase (EC 2.6.1.1), encoded by 1385855_._3_._peg_._1206 or 1385855_._3_._peg_._1207 or 1385855_._3_._peg_._1493 or 1385855_._3_._peg_._1495 or 1385855_._3_._peg_._3079 or 1385855_._3_._peg_._37 or 1385855_._3_._peg_._499.
- L-Glutamate + H+ -> CO2 + GABA in the cytosol. L-glutamate 1-carboxy-lyase (4-aminobutanoate-forming) (EC 4.1.1.15), encoded by 1385855_._3_._peg_._858.
- H2O + L-Asparagine -> NH3 + L-Aspartate in the cytosol. L-Asparagine amidohydrolase (EC 3.5.1.1, 3.5.1.38), encoded by 1385855_._3_._peg_._1407.
- ATP + NH3 + L-Aspartate -> PPi + AMP + 2 H+ + L-Asparagine in the cytosol. L-Aspartate:ammonia ligase (AMP-forming) (EC 6.3.1.1, 6.3.5.4), encoded by 1385855_._3_._peg_._118.
- ATP + L-Aspartate + Citrulline <-> PPi + AMP + 2 H+ + L-Argininosuccinate in the cytosol. L-Citrulline:L-aspartate ligase (AMP-forming) (EC 6.3.4.5), encoded by 1385855_._3_._peg_._2192.
- L-Argininosuccinate <-> L-Arginine + Fumarate in the cytosol. 2-(Nomega-L-arginino)succinate arginine-lyase (fumarate-forming) (EC 4.3.2.1), encoded by 1385855_._3_._peg_._2191.
- L-Aspartate <-> NH3 + Fumarate in the cytosol. L-Aspartate ammonia-lyase (EC 3.5.1.38, 4.3.1.1), encoded by 1385855_._3_._peg_._349.
- H2O + NAD + 4-Oxobutanoate -> NADH + Succinate + 2 H+ in the cytosol. Succinate-semialdehyde:NAD+ oxidoreductase (EC 1.2.1.16, 1.2.1.24), encoded by 1385855_._3_._peg_._167.
- H2O + 2 ATP + CO2 + NH3 <-> 2 ADP + Phosphate + 3 H+ + Carbamoylphosphate in the cytosol. Carbon-dioxide:ammonia ligase (ADP-forming,carbamate-phosphorylating) (EC 6.3.4.16, 6.3.4.16-), encoded by 1385855_._3_._peg_._1932 or 1385855_._3_._peg_._1933.

Genes: 1385855_._3_._peg_._167, 1385855_._3_._peg_._1663, 1385855_._3_._peg_._2771, 1385855_._3_._peg_._2191, 1385855_._3_._peg_._935, 1385855_._3_._peg_._118, 1385855_._3_._peg_._419, 1385855_._3_._peg_._1932, 1385855_._3_._peg_._1933, 1385855_._3_._peg_._2896, 1385855_._3_._peg_._1206, 1385855_._3_._peg_._1207, 1385855_._3_._peg_._1493, 1385855_._3_._peg_._1495, 1385855_._3_._peg_._3079, 1385855_._3_._peg_._37, 1385855_._3_._peg_._499, 1385855_._3_._peg_._858, 1385855_._3_._peg_._2192, 1385855_._3_._peg_._1407, 1385855_._3_._peg_._349